KBase model GCF_000242895.2: Taurine and hypotaurine metabolism
Organism: Bacillus sp. 1NLA3E
3 reactions and 3 genes.
The model file names no subsystems; reactions are grouped by the subsystem or pathway that their identifiers have in BiGG, VMH, KEGG or MetaCyc, so a group may be only a fragment of its pathway.

1. ATP:acetate phosphotransferase (rxn00225_c0), EC 2.7.2.1, 2.7.2.15
   ATP + Acetate <=> ADP + Acetylphosphate  (cytosol)
   Genes: B1NLA3E_RS17910
   KEGG R00315

2. acetyl-CoA:phosphate acetyltransferase (rxn00173_c0), EC 2.3.1.8
   Phosphate + Acetyl-CoA <=> CoA + Acetylphosphate  (cytosol)
   Genes: B1NLA3E_RS22570
   KEGG R00230

3. Taurine, 2-oxoglutarate:O2 oxidoreductase (sulfite-forming) (rxn03630_c0), EC 1.14.11.17
   O2 + 2-Oxoglutarate + Taurine => CO2 + Succinate + Sulfite + Aminoacetaldehyde  (cytosol)
   Genes: B1NLA3E_RS04375
   KEGG R05320